iSynCJ816 (hongzhonglu/AlphaGEM): genome-scale metabolic model of an organism or community that the file does not name
File iSynCJ816.xml in the GitHub repository hongzhonglu/AlphaGEM.

The model has 1712 reactions, 1352 metabolites and 1470 genes. Metabolites by compartment: cytosol 1108, periplasm 86, extracellular space 81, thylakoid 34, peroxisome/glyoxysome 9, cytochrome complex 9, carboxysome 8, thylakoid membrane 8, lysosome 7, cytosolic membrane 2.
The model file names no subsystems; reactions are grouped by the subsystem or pathway that their identifiers have in BiGG, VMH, KEGG or MetaCyc, so a group may be only a fragment of its pathway.

Subsystems (reactions, genes):
- Cofactor and Prosthetic Group Biosynthesis: 167, 159
- Reactions with no subsystem: 154, 208
- Cell Envelope Biosynthesis: 86, 51
- Exchange and demand reactions: 82, 0
- Transport: 69, 148
- Nucleotide Salvage Pathway: 63, 43
- Arginine and proline metabolism: 54, 51
- Transport, Outer Membrane Porin: 48, 9
- Photosynthesis/respiration: 45, 124
- Purine and Pyrimidine Biosynthesis: 41, 41
- Transport, Inner Membrane: 41, 63
- Alternate Carbon Metabolism: 39, 36
- Glycolysis / Gluconeogenesis: 37, 50
- Porphyrin and chlorophyll metabolism: 37, 34
- Tyrosine, Tryptophan, and Phenylalanine Metabolism: 35, 37
- Murein Recycling: 31, 21
- Glycerophospholipid metabolism: 28, 9
- Fatty acid biosynthesis: 28, 11
- Carotenoid biosynthesis: 25, 16
- Valine, leucine, and isoleucine metabolism: 24, 17
- Galactolipids metabolism: 23, 2
- Pentose phosphate pathway: 22, 24
- Threonine and Lysine Metabolism: 20, 21
- Histidine metabolism: 20, 20
- tRNA charging: 20, 26
- Inorganic Ion Transport and Metabolism: 18, 52
- Folate Metabolism: 17, 15
- Biomass and maintenance functions: 15, 7
- Galactoglycerolipid metabolism: 15, 5
- Intracellular demand: 14, 0
- Murein Biosynthesis: 14, 6
- Sulfolipid Biosynthesis: 13, 4
- Lipopolysaccharide/O-antigen Biosynthesis: 13, 22
- Phosphoglycerolipid metabolism: 13, 7
- Cysteine Metabolism: 12, 21
- Methionine Metabolism: 10, 8
- Glycine and Serine Metabolism: 10, 10
- Oxidative Phosphorylation: 10, 24
- Pyruvate metabolism: 10, 9
- Cofactor biosynthesis: Vitamin B12: 10, 14
- Amino Acid Metabolism: 9, 10
- Citric Acid Cycle: 9, 10
- Cofactor biosynthesis: Thiamine (B1): 9, 8
- Alanine and Aspartate Metabolism: 8, 13
- Glyoxylate and dicarboxylate metabolism: 8, 10
- Lipopolysaccharide Biosynthesis / Recycling: 8, 8
- Membrane Lipid Metabolism: 8, 14
- Glycogen and sucrose metabolism: 7, 11
- Intracellular source/sink: 7, 0
- Transport: carboxyzome: 7, 0
- Amino acid metabolism: Proline and Arginine metabolism: 6, 7
- Ubiquinone and other pterpenoids biosynthesis: 6, 4
- Nucleotides: 5, 5
- Nitrogen metabolism: 5, 5
- Glyoxylate Metabolism: 5, 11
- Fructose and mannose metabolism: 5, 7
- Amino acid metabolism: Valine, Leucine and Isoleucine biosynthesis: 5, 4
- Glutathione metabolism: 5, 7
- Calvin cycle/Pentose phosphate pathway: 5, 14
- Pyrimidine metabolism: 5, 6
- Vitamins and Cofactor Biosynthesis: 5, 3
- Glutamate metabolism: 4, 9
- Methylglyoxal Metabolism: 4, 6
- NAD Metabolism: 4, 4
- Anaplerotic Reactions: 4, 4
- Photorespiration/Glyoxylate Degredation: 4, 4
- Cofactor biosynthesis: Riboflavin biosynthesis: 4, 5
- Transport, Outer Membrane: 3, 1
- Plastoquinol biosynthesis: 3, 5
- Riboflavin metabolism: 3, 3
- Starch and sucrose metabolism: 3, 3
- Terpenoid backbone biosynthesis: 3, 2
- Terpenoid Biosynthesis: 3, 3
- ROS Detoxification: 3, 3
- Tetrahydrobiopterin: 3, 3
- Cofactor biosynthesis: Vitamin B6: 3, 2
- Transport: Thylakoid Membrane: 3, 0
- Cofactor biosynthesis: Folate biosynthesis: 3, 3
- Amino acid metabolism: Cysteine and Methionine metabolism: 3, 3
- tRNA modification: queuosine: 3, 3
- Cofactor biosynthesis: Lipoate biosynthesis: 3, 4
- Glycerolipid metabolism: 2, 2
- Photosynthesis: 2, 8
- CoA Biosynthesis: 2, 2
- Transport, Peroxisomal: 2, 0
- Phylloquinone biosynthesis: 2, 3
- Cofactor and Prosthetic Group Biosynthesis, Porphyrin and Chlorophyll Metabolism: 2, 2
- Tyrosine metabolism: 2, 2
- Heme Degradation: 2, 3
- cyanophycin metabolism: 2, 2
- C4 photosynthetic carbon assimilation cycle, NADP-ME type: 2, 0
- Steroid biosynthesis: 2, 1
- Polyprenyl Metabolism: 2, 1
- Thiamine metabolism: 2, 3
- Urea cycle/amino group metabolism: 2, 2
- Gluconeogenesis: 2, 2
- Purine metabolism: 2, 2
- Folate biosynthesis: 2, 2
- Cholesterol metabolism: 2, 2
- Inositol phosphate metabolism: 2, 3
- Amino acid metabolism: Lysine biosynthesis: 2, 2
- Amino acid metabolism: Alanine, Aspartate and Glutamate metabolism: 2, 2
- Cofactor biosynthesis: Biotin biosynthesis: 2, 8
- Methionine Salvage: 2, 2
- Other: 1, 0
- Sulfur Cysteine and methionine metabolism: 1, 1
- Nucleotide sugars metabolism: 1, 2
- Pyruvate metabolism/TCA Reactions: 1, 1
- Transport, Glycosomal: 1, 0
- Transport, glyoxysome: 1, 0
- Transport, ABC system: 1, 5
- Transport, Lysosomal: 1, 1
- Sterol Metabolism: 1, 1
- C4 photosynthetic carbon assimilation cycle, NAD-ME type: 1, 0
- PHB byosynthesis: 1, 1
- Aminosugar metabolism: 1, 1
- Carbohydrates and related molecules: 1, 1
- beta-Alanine metabolism: 1, 1
- Central Metabolism: 1, 1
- Glycine, serine and threonine metabolism: 1, 1
- Tryptophan metabolism: 1, 1
- Peptidoglycan biosynthesis: 1, 1
- Hydrogen production: 1, 5
- TCA cycle: 1, 1
- Vitamin B6 metabolism: 1, 1
- Phenylalanine metabolism: 1, 1
- Pyridoxine Metabolism: 1, 1
- Alanine, aspartate and glutamate metabolism: 1, 1
- Phenylalanine, tyrosine and tryptophan biosynthesis: 1, 2
- Nucleotide sugar metabolism: 1, 1
- Biotin metabolism: 1, 1
- Glycolysis/Gluconeogensis/Butanoate metabolism: 1, 2
- Metabolism of other amino acids: Glutathione metabolism: 1, 1
- Energy Metabolism: 1, 9

Biomass reaction Autotrophic Biomass Growth: 0.000223 10-Formyltetrahydrofolate [cytosol] + 0.000223 5-Methyltetrahydrofolate [cytosol] + 0.000279 Acetyl-CoA [cytosol] + 0.000223 Adenosylcobalamin [cytosol] + 0.39075 L-Alanine [cytosol] + 0.000223 S-Adenosyl-L-methionine [cytosol] + 0.23195 L-Arginine [cytosol] + 0.18658 L-Asparagine [cytosol] + 0.23149 L-Aspartate [cytosol] + 53.4862 ATP C10H12N5O13P3 [cytosol] + 0.00026324 Alpha-Tocopherol [cytosol] + 1.4478e-05 Beta-Tocopherol [cytosol] + 0.004512 Calcium [cytosol] + 0.0034222 Beta-Carotene [cytosol] + 0.021191 Chlorophyll a [cytosol] + 0.000223 Chorismate [cytosol] + 0.0001675 Coenzyme A [cytosol] + 0.0030293 Co2+ [cytosol] + 0.1241 CTP C9H12N3O14P3 [cytosol] + 0.003008 Copper [cytosol] + 0.045834 L-Cysteine [cytosol] + 0.026311 DATP C10H12N5O12P3 [cytosol] + 0.024022 DCTP C9H12N3O13P3 [cytosol] + 0.020767 Digalactosyl-diacylglycerol(n-C16) [cytosol] + 0.0015338 Digalactosyl-diacylglycerol(n-C16 1) [cytosol] + 0.0003552 Digalactosyl-diacylglycerol(n-C18 0) [cytosol] + 0.00046418 Digalactosyl-diacylglycerol(n-C18 1) [cytosol] + 0.00046418 Digalactosyl-diacylglycerol(n-C18 1) [cytosol] + 0.0053017 Digalactosyl-diacylglycerol(n-C18 2) [cytosol] + 0.011532 Digalactosyl-diacylglycerol(n-C18 3) [cytosol] + 0.00015136 Digalactosyl-diacylglycerol(n-C18 3) [cytosol] + 0.00062563 Digalactosyl-diacylglycerol(n-C18 4) [cytosol] + 0.024092 DGTP C10H12N5O13P3 [cytosol] + 0.00022376 Delta-Tocopherol [cytosol] + 0.026402 DTTP C10H13N2O14P3 [cytosol] + 0.025228 Peptidoglycan [periplasm] + 0.0025182 Echinenone [cytosol] + 0.0002233 Flavin adenine dinucleotide oxidized [cytosol] + 0.006816 Fe2+ [cytosol] + 0.006816 Iron (Fe3+) [cytosol] + 0.0016142 Gamma-Carotene [cytosol] + 0.25602 L-Glutamine [cytosol] + 0.27871 L-Glutamate [cytosol] + 0.33982 Glycine [cytosol] + 0.21031 Glycogen C6H10O5 [cytosol] + 0.000223 Reduced glutathione [cytosol] + 1.4478e-05 Gamma-Tocopherol [cytosol] + 0.13259 GTP C10H12N5O14P3 [cytosol] + 48.7499 H2O [cytosol] + 0.000223 Heme A C49H55FeN4O6 [cytosol] + 0.000223 Heme O C49H56FeN4O5 [cytosol] + 0.085649 L-Histidine [cytosol] + 0.28889 L-Isoleucine [cytosol] + 0.1692 Potassium [cytosol] + 0.52501 L-Leucine [cytosol] + 0.025228 Lipid A Disaccharide [cytosol] + 0.1926 L-Lysine [cytosol] + 3.1267e-05 Malonyl CoA C24H33N7O19P3S [cytosol] + 0.090279 L-Methionine [cytosol] + 0.0075733 Magnesium [cytosol] + 0.030329 1,2-Diacyl-3-beta-D-galactosyl-sn-glycerol (n-C16) [cytosol] + 0.0017653 1,2-Diacyl-3-beta-D-galactosyl-sn-glycerol (n-C16 1) [cytosol] + 7.8137e-05 1,2-Diacyl-3-beta-D-galactosyl-sn-glycerol (n-C18 0) [cytosol] + 0.00072349 1,2-Diacyl-3-beta-D-galactosyl-sn-glycerol (n-C18 1) [cytosol] + 0.00072349 1,2-Diacyl-3-beta-D-galactosyl-sn-glycerol (n-C18 1) [cytosol] + 0.0096572 1,2-Diacyl-3-beta-D-galactosyl-sn-glycerol (n-C18 2) [cytosol] + 0.014397 1,2-Diacyl-3-beta-D-galactosyl-sn-glycerol (n-C18 3) [cytosol] + 7.2349e-05 1,2-Diacyl-3-beta-D-galactosyl-sn-glycerol (n-C18 3) [cytosol] + 0.00043409 1,2-Diacyl-3-beta-D-galactosyl-sn-glycerol (n-C18 4) [cytosol] + 0.0002233 5,10-Methylenetetrahydrofolate [cytosol] + 0.003029 Manganese [cytosol] + 0.0030293 Molybdate [cytosol] + 0.003787 Sodium [cytosol] + 0.0017867 Nicotinamide adenine dinucleotide [cytosol] + 4.4667e-05 Nicotinamide adenine dinucleotide - reduced [cytosol] + 0.00011167 Nicotinamide adenine dinucleotide phosphate [cytosol] + 0.000335 Nicotinamide adenine dinucleotide phosphate - reduced [cytosol] + 0.01136 Ammonium [cytosol] + 0.0079965 Phosphatidylglycerol (dihexadecanoyl, n-C16:0) [cytosol] + 0.00013632 Phosphatidylglycerol (dihexadec-9-enoyl, n-C16:1) [cytosol] + 0.00027416 Phosphatidylglycerol (dioctadecanoyl, n-C18:0) [cytosol] + 0.00051025 Phosphatidylglycerol (dioctadec-9-enoyl, n-C18 1) [cytosol] + 0.00051025 Phosphatidylglycerol (dioctadec-11-enoyl, n-C18:1) [cytosol] + 0.0051823 Phosphatidylglycerol (dioctadec-9-12-dienoyl, n-C18 2) [cytosol] + 1e-06 Phosphatidylglycerol (dioctadec-6-9-12-trienoyl, n-C18 3) [cytosol] + 0.0012947 Phosphatidylglycerol (dioctadec-9-12-15-trienoyl, n-C18 3) [cytosol] + 1e-06 Phosphatidylglycerol (dioctadec-6-9-12-15-tetraenoyl, n-C18 4) [cytosol] + 0.18473 L-Phenylalanine [cytosol] + 0.00022333 Protoheme C34H30FeN4O4 [cytosol] + 0.0016444 Phylloquinone [cytosol] + 0.23611 L-Proline [cytosol] + 0.03327 Putrescine [cytosol] + 0.00022333 Riboflavin C17H20N4O6 [cytosol] + 0.26713 L-Serine [cytosol] + 0.003787 Sulfate [cytosol] + 0.0067443 Spermidine [cytosol] + 0.023887 Sulfoquinovosyldiacylglycerol (n-C16 0) [cytosol] + 0.0027596 Sulfoquinovosyldiacylglycerol (n-C16 1) [cytosol] + 0.00052434 Sulfoquinovosyldiacylglycerol (n-C18 0) [cytosol] + 0.0030684 Sulfoquinovosyldiacylglycerol (n-C18 1) [cytosol] + 0.0030684 Sulfoquinovosyldiacylglycerol (n-C18 1) [cytosol] + 0.0081564 Sulfoquinovosyldiacylglycerol (n-C18 2) [cytosol] + 0.00025246 Sulfoquinovosyldiacylglycerol (n-C18 3) [cytosol] + 0.00034956 Sulfoquinovosyldiacylglycerol (n-C18 3) [cytosol] + 1e-06 Sulfoquinovosyldiacylglycerol (n-C18 4) [cytosol] + 9.8267e-05 Succinyl-CoA [cytosol] + 0.00022333 5,6,7,8-Tetrahydrofolate [cytosol] + 0.25278 L-Threonine [cytosol] + 0.071297 L-Tryptophan [cytosol] + 0.13426 L-Tyrosine [cytosol] + 5.353e-05 Undecaprenyl diphosphate [cytosol] + 0.13735 UTP C9H11N2O15P3 [cytosol] + 0.31019 L-Valine [cytosol] + 0.0029056 Zeaxanthin [cytosol] + 0.003008 Zinc [cytosol] => 53.35 ADP C10H12N5O10P2 [cytosol] + 53.35 H+ [cytosol] + 53.3462 Phosphate [cytosol] + 0.63107 Diphosphate [cytosol]

Biomass reaction Mixotrophic Biomass Growth: 0.000223 10-Formyltetrahydrofolate [cytosol] + 0.000223 5-Methyltetrahydrofolate [cytosol] + 0.000279 Acetyl-CoA [cytosol] + 0.000223 Adenosylcobalamin [cytosol] + 0.39075 L-Alanine [cytosol] + 0.000223 S-Adenosyl-L-methionine [cytosol] + 0.23195 L-Arginine [cytosol] + 0.18658 L-Asparagine [cytosol] + 0.23149 L-Aspartate [cytosol] + 38.5262 ATP C10H12N5O13P3 [cytosol] + 0.00026324 Alpha-Tocopherol [cytosol] + 1.4478e-05 Beta-Tocopherol [cytosol] + 0.004512 Calcium [cytosol] + 0.0034222 Beta-Carotene [cytosol] + 0.021191 Chlorophyll a [cytosol] + 0.000223 Chorismate [cytosol] + 0.0001675 Coenzyme A [cytosol] + 0.0030293 Co2+ [cytosol] + 0.1241 CTP C9H12N3O14P3 [cytosol] + 0.003008 Copper [cytosol] + 0.045834 L-Cysteine [cytosol] + 0.026311 DATP C10H12N5O12P3 [cytosol] + 0.024022 DCTP C9H12N3O13P3 [cytosol] + 0.020767 Digalactosyl-diacylglycerol(n-C16) [cytosol] + 0.0015338 Digalactosyl-diacylglycerol(n-C16 1) [cytosol] + 0.0003552 Digalactosyl-diacylglycerol(n-C18 0) [cytosol] + 0.00046418 Digalactosyl-diacylglycerol(n-C18 1) [cytosol] + 0.00046418 Digalactosyl-diacylglycerol(n-C18 1) [cytosol] + 0.0053017 Digalactosyl-diacylglycerol(n-C18 2) [cytosol] + 0.011532 Digalactosyl-diacylglycerol(n-C18 3) [cytosol] + 0.00015136 Digalactosyl-diacylglycerol(n-C18 3) [cytosol] + 0.00062563 Digalactosyl-diacylglycerol(n-C18 4) [cytosol] + 0.024092 DGTP C10H12N5O13P3 [cytosol] + 0.00022376 Delta-Tocopherol [cytosol] + 0.026402 DTTP C10H13N2O14P3 [cytosol] + 0.025228 Peptidoglycan [periplasm] + 0.0025182 Echinenone [cytosol] + 0.0002233 Flavin adenine dinucleotide oxidized [cytosol] + 0.006816 Fe2+ [cytosol] + 0.006816 Iron (Fe3+) [cytosol] + 0.0016142 Gamma-Carotene [cytosol] + 0.25602 L-Glutamine [cytosol] + 0.27871 L-Glutamate [cytosol] + 0.33982 Glycine [cytosol] + 0.000223 Reduced glutathione [cytosol] + 1.4478e-05 Gamma-Tocopherol [cytosol] + 0.13259 GTP C10H12N5O14P3 [cytosol] + 33.7899 H2O [cytosol] + 0.000223 Heme A C49H55FeN4O6 [cytosol] + 0.000223 Heme O C49H56FeN4O5 [cytosol] + 0.085649 L-Histidine [cytosol] + 0.28889 L-Isoleucine [cytosol] + 0.1692 Potassium [cytosol] + 0.52501 L-Leucine [cytosol] + 0.025228 Lipid A Disaccharide [cytosol] + 0.1926 L-Lysine [cytosol] + 3.1267e-05 Malonyl CoA C24H33N7O19P3S [cytosol] + 0.090279 L-Methionine [cytosol] + 0.0075733 Magnesium [cytosol] + 0.030329 1,2-Diacyl-3-beta-D-galactosyl-sn-glycerol (n-C16) [cytosol] + 0.0017653 1,2-Diacyl-3-beta-D-galactosyl-sn-glycerol (n-C16 1) [cytosol] + 7.8137e-05 1,2-Diacyl-3-beta-D-galactosyl-sn-glycerol (n-C18 0) [cytosol] + 0.00072349 1,2-Diacyl-3-beta-D-galactosyl-sn-glycerol (n-C18 1) [cytosol] + 0.00072349 1,2-Diacyl-3-beta-D-galactosyl-sn-glycerol (n-C18 1) [cytosol] + 0.0096572 1,2-Diacyl-3-beta-D-galactosyl-sn-glycerol (n-C18 2) [cytosol] + 0.014397 1,2-Diacyl-3-beta-D-galactosyl-sn-glycerol (n-C18 3) [cytosol] + 7.2349e-05 1,2-Diacyl-3-beta-D-galactosyl-sn-glycerol (n-C18 3) [cytosol] + 0.00043409 1,2-Diacyl-3-beta-D-galactosyl-sn-glycerol (n-C18 4) [cytosol] + 0.0002233 5,10-Methylenetetrahydrofolate [cytosol] + 0.003029 Manganese [cytosol] + 0.0030293 Molybdate [cytosol] + 0.003787 Sodium [cytosol] + 0.0017867 Nicotinamide adenine dinucleotide [cytosol] + 4.4667e-05 Nicotinamide adenine dinucleotide - reduced [cytosol] + 0.00011167 Nicotinamide adenine dinucleotide phosphate [cytosol] + 0.000335 Nicotinamide adenine dinucleotide phosphate - reduced [cytosol] + 0.01136 Ammonium [cytosol] + 0.0079965 Phosphatidylglycerol (dihexadecanoyl, n-C16:0) [cytosol] + 0.00013632 Phosphatidylglycerol (dihexadec-9-enoyl, n-C16:1) [cytosol] + 0.00027416 Phosphatidylglycerol (dioctadecanoyl, n-C18:0) [cytosol] + 0.00051025 Phosphatidylglycerol (dioctadec-9-enoyl, n-C18 1) [cytosol] + 0.00051025 Phosphatidylglycerol (dioctadec-11-enoyl, n-C18:1) [cytosol] + 0.0051823 Phosphatidylglycerol (dioctadec-9-12-dienoyl, n-C18 2) [cytosol] + 1e-06 Phosphatidylglycerol (dioctadec-6-9-12-trienoyl, n-C18 3) [cytosol] + 0.0012947 Phosphatidylglycerol (dioctadec-9-12-15-trienoyl, n-C18 3) [cytosol] + 1e-06 Phosphatidylglycerol (dioctadec-6-9-12-15-tetraenoyl, n-C18 4) [cytosol] + 0.18473 L-Phenylalanine [cytosol] + 0.00022333 Protoheme C34H30FeN4O4 [cytosol] + 0.0016444 Phylloquinone [cytosol] + 0.23611 L-Proline [cytosol] + 0.03327 Putrescine [cytosol] + 0.00022333 Riboflavin C17H20N4O6 [cytosol] + 0.26713 L-Serine [cytosol] + 0.003787 Sulfate [cytosol] + 0.0067443 Spermidine [cytosol] + 0.023887 Sulfoquinovosyldiacylglycerol (n-C16 0) [cytosol] + 0.0027596 Sulfoquinovosyldiacylglycerol (n-C16 1) [cytosol] + 0.00052434 Sulfoquinovosyldiacylglycerol (n-C18 0) [cytosol] + 0.0030684 Sulfoquinovosyldiacylglycerol (n-C18 1) [cytosol] + 0.0030684 Sulfoquinovosyldiacylglycerol (n-C18 1) [cytosol] + 0.0081564 Sulfoquinovosyldiacylglycerol (n-C18 2) [cytosol] + 0.00025246 Sulfoquinovosyldiacylglycerol (n-C18 3) [cytosol] + 0.00034956 Sulfoquinovosyldiacylglycerol (n-C18 3) [cytosol] + 1e-06 Sulfoquinovosyldiacylglycerol (n-C18 4) [cytosol] + 9.8267e-05 Succinyl-CoA [cytosol] + 0.00022333 5,6,7,8-Tetrahydrofolate [cytosol] + 0.25278 L-Threonine [cytosol] + 0.071297 L-Tryptophan [cytosol] + 0.13426 L-Tyrosine [cytosol] + 5.353e-05 Undecaprenyl diphosphate [cytosol] + 0.13735 UTP C9H11N2O15P3 [cytosol] + 0.31019 L-Valine [cytosol] + 0.0029056 Zeaxanthin [cytosol] + 0.003008 Zinc [cytosol] => 38.39 ADP C10H12N5O10P2 [cytosol] + 38.39 H+ [cytosol] + 38.3862 Phosphate [cytosol] + 0.63107 Diphosphate [cytosol]